# Biosynthesis of cofactors - Rossellomorea aquimaris (part 1 of 2)
KEGG pathway raz01240
Organism: Rossellomorea aquimaris (Prokaryotes > Bacteria > Bacilli > Rossellomorea)
The steps and any description are KEGG's general ones. This genome's genes are matched to them by orthology.
Class: Pathway map

Riboflavin biosynthesis, plants and bacteria, GTP => riboflavin/FMN/FAD (module M00125, complete in this genome):
1) GTP => 2,5-Diamino-6-(5-phospho-D-ribosylamino)pyrimidin-4(3H)-one. GTP + 4 H2O <=> Formate + 2,5-Diamino-6-(5-phospho-D-ribosylamino)pyrimidin-4(3H)-one + 2 Orthophosphate (R00425, EC 3.5.4.25). Catalysed by 3,4-dihydroxy 2-butanone 4-phosphate synthase / GTP cyclohydrolase II: U9J35_13370.
2) 2,5-Diamino-6-(5-phospho-D-ribosylamino)pyrimidin-4(3H)-one => 5-Amino-6-(5'-phosphoribosylamino)uracil. 2,5-Diamino-6-(5-phospho-D-ribosylamino)pyrimidin-4(3H)-one + H2O <=> 5-Amino-6-(5'-phosphoribosylamino)uracil + Ammonia (R03459, EC 3.5.4.26). Catalysed by diaminohydroxyphosphoribosylaminopyrimidine deaminase / 5-amino-6-(5-phosphoribosylamino)uracil reductase: ribD (U9J35_13380).
3) 5-Amino-6-(5'-phosphoribosylamino)uracil => 5-Amino-6-(5'-phospho-D-ribitylamino)uracil. 5-Amino-6-(5'-phospho-D-ribitylamino)uracil + NADP+ <=> 5-Amino-6-(5'-phosphoribosylamino)uracil + NADPH + H+ (R03458, EC 1.1.1.193). Catalysed by diaminohydroxyphosphoribosylaminopyrimidine deaminase / 5-amino-6-(5-phosphoribosylamino)uracil reductase: ribD.
4) 5-Amino-6-(5'-phospho-D-ribitylamino)uracil => 5-Amino-6-(1-D-ribitylamino)uracil. 5-Amino-6-(5'-phospho-D-ribitylamino)uracil + H2O <=> 5-Amino-6-(1-D-ribitylamino)uracil + Orthophosphate (R07280, EC 3.1.3.104). Catalysed by 5-amino-6-(5-phospho-D-ribitylamino)uracil phosphatase: U9J35_08085.
5) New starting compound: D-Ribulose 5-phosphate => L-3,4-Dihydroxybutan-2-one 4-phosphate. D-Ribulose 5-phosphate <=> L-3,4-Dihydroxybutan-2-one 4-phosphate + Formate (R07281, EC 4.1.99.12). Catalysed by 3,4-dihydroxy 2-butanone 4-phosphate synthase / GTP cyclohydrolase II: U9J35_13370.
6) 5-Amino-6-(1-D-ribitylamino)uracil + L-3,4-Dihydroxybutan-2-one 4-phosphate => 6,7-Dimethyl-8-(D-ribityl)lumazine. 5-Amino-6-(1-D-ribitylamino)uracil + L-3,4-Dihydroxybutan-2-one 4-phosphate <=> 6,7-Dimethyl-8-(D-ribityl)lumazine + 2 H2O + Orthophosphate (R04457, EC 2.5.1.78). Catalysed by 6,7-dimethyl-8-ribityllumazine synthase: ribE (U9J35_13365).
7) 6,7-Dimethyl-8-(D-ribityl)lumazine => Riboflavin. 2 6,7-Dimethyl-8-(D-ribityl)lumazine <=> Riboflavin + 5-Amino-6-(1-D-ribitylamino)uracil (R00066, EC 2.5.1.9). Catalysed by riboflavin synthase: ribE (U9J35_13375).
8) Riboflavin => FMN. ATP + Riboflavin <=> ADP + FMN (R00549, EC 2.7.1.26). Catalysed by riboflavin kinase / FMN adenylyltransferase: ribF (U9J35_10105).
9) FMN => FAD. ATP + FMN <=> Diphosphate + FAD (R00161, EC 2.7.7.2). Catalysed by riboflavin kinase / FMN adenylyltransferase: ribF.

Menaquinone biosynthesis, chorismate (+ polyprenyl-PP) => menaquinol (module M00116, complete in this genome):
1) Chorismate <=> Isochorismate (R01717, EC 5.4.4.2). Catalysed by menaquinone-specific isochorismate synthase: U9J35_18285.
2) Isochorismate => 2-Succinyl-5-enolpyruvyl-6-hydroxy-3-cyclohexene-1-carboxylate. Isochorismate + 2-Oxoglutarate <=> 2-Succinyl-5-enolpyruvyl-6-hydroxy-3-cyclohexene-1-carboxylate + CO2 (R08165, EC 2.2.1.9). Catalysed by 2-succinyl-5-enolpyruvyl-6-hydroxy-3-cyclohexene-1-carboxylate synthase: menD (U9J35_18280).
3) 2-Succinyl-5-enolpyruvyl-6-hydroxy-3-cyclohexene-1-carboxylate => (1R,6R)-6-Hydroxy-2-succinylcyclohexa-2,4-diene-1-carboxylate. 2-Succinyl-5-enolpyruvyl-6-hydroxy-3-cyclohexene-1-carboxylate <=> (1R,6R)-6-Hydroxy-2-succinylcyclohexa-2,4-diene-1-carboxylate + Pyruvate (R08166, EC 4.2.99.20). Catalysed by 2-succinyl-6-hydroxy-2,4-cyclohexadiene-1-carboxylate synthase: menH (U9J35_18275).
4) (1R,6R)-6-Hydroxy-2-succinylcyclohexa-2,4-diene-1-carboxylate => 2-Succinylbenzoate. 2-Succinylbenzoate + H2O <=> (1R,6R)-6-Hydroxy-2-succinylcyclohexa-2,4-diene-1-carboxylate (R04031, EC 4.2.1.113). Catalysed by o-succinylbenzoate synthase: menC (U9J35_12220), menC (U9J35_18260).
5) 2-Succinylbenzoate => 2-Succinylbenzoyl-CoA. ATP + 2-Succinylbenzoate + CoA <=> AMP + Diphosphate + 2-Succinylbenzoyl-CoA (R04030, EC 6.2.1.26). Catalysed by o-succinylbenzoate---CoA ligase: U9J35_18265.
6) 2-Succinylbenzoyl-CoA => 1,4-Dihydroxy-2-naphthoyl-CoA. 2-Succinylbenzoyl-CoA <=> 1,4-Dihydroxy-2-naphthoyl-CoA + H2O (R07263, EC 4.1.3.36). Catalysed by naphthoate synthase: menB (U9J35_18270).
7) 1,4-Dihydroxy-2-naphthoyl-CoA => 1,4-Dihydroxy-2-naphthoate. 1,4-Dihydroxy-2-naphthoyl-CoA + H2O <=> 1,4-Dihydroxy-2-naphthoate + CoA (R07262, EC 3.1.2.28). Catalysed by 1,4-dihydroxy-2-naphthoyl-CoA hydrolase: U9J35_18825.
8) 1,4-Dihydroxy-2-naphthoate + all-trans-Polyprenyl diphosphate => Demethylmenaquinol. all-trans-Polyprenyl diphosphate + 1,4-Dihydroxy-2-naphthoate <=> Demethylmenaquinol + Diphosphate + CO2 (R10757, EC 2.5.1.74). Catalysed by 1,4-dihydroxy-2-naphthoate polyprenyltransferase: U9J35_18290.
9) Demethylmenaquinol => Menaquinol. Demethylmenaquinol + S-Adenosyl-L-methionine <=> Menaquinol + S-Adenosyl-L-homocysteine (R09736, EC 2.1.1.163). Catalysed by demethylmenaquinone methyltransferase / 2-methoxy-6-polyprenyl-1,4-benzoquinol methylase: U9J35_14225.

Heme biosynthesis, bacteria, glutamyl-tRNA => coproporphyrin III => heme (module M00926, complete in this genome):
1) L-Glutamyl-tRNA(Glu) => (S)-4-Amino-5-oxopentanoate. L-Glutamyl-tRNA(Glu) + NADPH + H+ <=> (S)-4-Amino-5-oxopentanoate + tRNA(Glu) + NADP+ (R04109, EC 1.2.1.70). Catalysed by glutamyl-tRNA reductase: hemA (U9J35_16295).
2) (S)-4-Amino-5-oxopentanoate => 5-Aminolevulinate. 5-Aminolevulinate <=> (S)-4-Amino-5-oxopentanoate (R02272, EC 5.4.3.8). Catalysed by glutamate-1-semialdehyde 2,1-aminomutase: U9J35_06775, hemL (U9J35_16270).
3) 5-Aminolevulinate => Porphobilinogen. 2 5-Aminolevulinate <=> Porphobilinogen + 2 H2O (R00036, EC 4.2.1.24). Catalysed by porphobilinogen synthase: hemB (U9J35_16275).
4) Porphobilinogen => Hydroxymethylbilane. 4 Porphobilinogen + H2O <=> Hydroxymethylbilane + 4 Ammonia (R00084, EC 2.5.1.61). Catalysed by hydroxymethylbilane synthase: hemC (U9J35_16285).
5) Hydroxymethylbilane => Uroporphyrinogen III. Hydroxymethylbilane <=> Uroporphyrinogen III + H2O (R03165, EC 4.2.1.75). Catalysed by uroporphyrinogen-III synthase: U9J35_16280.
6) Uroporphyrinogen III => Coproporphyrinogen III. Uroporphyrinogen III <=> Coproporphyrinogen III + 4 CO2 (R03197, EC 4.1.1.37). Catalysed by uroporphyrinogen decarboxylase: hemE (U9J35_07725).
7) Coproporphyrinogen III => Coproporphyrin III. Coproporphyrinogen III + 3 Oxygen <=> Coproporphyrin III + 3 Hydrogen peroxide (R04178, EC 1.3.3.15). Catalysed by protoporphyrinogen/coproporphyrinogen III oxidase: hemY (U9J35_07735), U9J35_11340.
8) Coproporphyrin III => Fe-coproporphyrin III. Fe-coproporphyrin III + 2 H+ <=> Coproporphyrin III + Fe2+ (R11329, EC 4.99.1.9). Catalysed by protoporphyrin/coproporphyrin ferrochelatase: hemH (U9J35_07730).
9) Fe-coproporphyrin III => Heme. Fe-coproporphyrin III + 2 Hydrogen peroxide <=> Heme + 2 CO2 + 4 H2O (R11522, EC 1.3.98.5). Catalysed by hydrogen peroxide-dependent heme synthase: hemQ (U9J35_21945).

Siroheme biosynthesis, glutamyl-tRNA => siroheme (module M00846, complete in this genome):
1) L-Glutamyl-tRNA(Glu) => (S)-4-Amino-5-oxopentanoate. Reaction R04109 (hemA), as in step 1 of module M00926.
2) (S)-4-Amino-5-oxopentanoate => 5-Aminolevulinate. Reaction R02272 (U9J35_06775, hemL), as in step 2 of module M00926.
3) 5-Aminolevulinate => Porphobilinogen. Reaction R00036 (hemB), as in step 3 of module M00926.
4) Porphobilinogen => Hydroxymethylbilane. Reaction R00084 (hemC), as in step 4 of module M00926.
5) Hydroxymethylbilane => Uroporphyrinogen III. Reaction R03165 (U9J35_16280), as in step 5 of module M00926.
6) Uroporphyrinogen III => Precorrin 2. 2 S-Adenosyl-L-methionine + Uroporphyrinogen III <=> 2 S-Adenosyl-L-homocysteine + Precorrin 2 (R03194, EC 2.1.1.107). Catalysed by uroporphyrin-III C-methyltransferase: cobA (U9J35_12280).
7) Precorrin 2 => Sirohydrochlorin. Precorrin 2 + NAD+ <=> Sirohydrochlorin + NADH + H+ (R03947, EC 1.3.1.76). Catalysed by precorrin-2 dehydrogenase: U9J35_12270.
8) Sirohydrochlorin => Siroheme. Siroheme + 2 H+ <=> Fe2+ + Sirohydrochlorin (R02864, EC 4.99.1.4). Catalysed by sirohydrochlorin ferrochelatase: U9J35_12275.

Tetrahydrofolate biosynthesis, GTP => THF (module M00126, complete in this genome):
1) GTP => Formamidopyrimidine nucleoside triphosphate. GTP + H2O <=> Formamidopyrimidine nucleoside triphosphate (R00428, EC 3.5.4.16). Catalysed by GTP cyclohydrolase IA: folE (U9J35_14240).
2) Formamidopyrimidine nucleoside triphosphate => 2,5-Diaminopyrimidine nucleoside triphosphate. Formamidopyrimidine nucleoside triphosphate + H2O <=> 2,5-Diaminopyrimidine nucleoside triphosphate + Formate (R05046, EC 3.5.4.16). Catalysed by GTP cyclohydrolase IA: folE.
3) 2,5-Diaminopyrimidine nucleoside triphosphate <=> 2,5-Diamino-6-(5'-triphosphoryl-3',4'-trihydroxy-2'-oxopentyl)-amino-4-oxopyrimidine (R05048, EC 3.5.4.16). Catalysed by GTP cyclohydrolase IA: folE.
4) 2,5-Diamino-6-(5'-triphosphoryl-3',4'-trihydroxy-2'-oxopentyl)-amino-4-oxopyrimidine => 7,8-Dihydroneopterin 3'-triphosphate. 7,8-Dihydroneopterin 3'-triphosphate + H2O <=> 2,5-Diamino-6-(5'-triphosphoryl-3',4'-trihydroxy-2'-oxopentyl)-amino-4-oxopyrimidine (R04639, EC 3.5.4.16). Catalysed by GTP cyclohydrolase IA: folE.
5) 7,8-Dihydroneopterin 3'-triphosphate => Dihydroneopterin phosphate. Reaction R04638. No gene is listed for this step.
6) Dihydroneopterin phosphate => 7,8-Dihydroneopterin. Reaction R04621. No gene is listed for this step.
- Alternative to steps 5-6: 7,8-Dihydroneopterin 3'-triphosphate => 7,8-Dihydroneopterin. 7,8-Dihydroneopterin 3'-triphosphate + 3 H2O <=> 7,8-Dihydroneopterin + 3 Orthophosphate (R04620, EC 3.1.3.1). Catalysed by alkaline phosphatase: U9J35_19265, U9J35_21475; alkaline phosphatase D: U9J35_03910.
7) 7,8-Dihydroneopterin => 6-(Hydroxymethyl)-7,8-dihydropterin. 7,8-Dihydroneopterin <=> Glycolaldehyde + 6-(Hydroxymethyl)-7,8-dihydropterin (R03504, EC 4.1.2.25). Catalysed by 7,8-dihydroneopterin aldolase/epimerase/oxygenase: folB (U9J35_00480).
8) 6-(Hydroxymethyl)-7,8-dihydropterin => 6-Hydroxymethyl-7,8-dihydropterin diphosphate. ATP + 6-(Hydroxymethyl)-7,8-dihydropterin <=> AMP + 6-Hydroxymethyl-7,8-dihydropterin diphosphate (R03503, EC 2.7.6.3). Catalysed by 2-amino-4-hydroxy-6-hydroxymethyldihydropteridine diphosphokinase: folK (U9J35_00485).
9) From the product of step 7: 6-(Hydroxymethyl)-7,8-dihydropterin => Dihydropteroate. 6-(Hydroxymethyl)-7,8-dihydropterin + 4-Aminobenzoate <=> Dihydropteroate + H2O (R03066, EC 2.5.1.15). Catalysed by dihydropteroate synthase: folP (U9J35_00475).
10) From the product of step 8: 6-Hydroxymethyl-7,8-dihydropterin diphosphate => Dihydropteroate. 6-Hydroxymethyl-7,8-dihydropterin diphosphate + 4-Aminobenzoate <=> Diphosphate + Dihydropteroate (R03067, EC 2.5.1.15). Catalysed by dihydropteroate synthase: folP.
11) Dihydropteroate => Dihydrofolate. ATP + Dihydropteroate + L-Glutamate <=> ADP + Orthophosphate + Dihydrofolate (R02237, EC 6.3.2.12, 6.3.2.17). Catalysed by dihydrofolate synthase / folylpolyglutamate synthase: U9J35_16245.
12) Dihydrofolate <=> Tetrahydrofolate. Tetrahydrofolate + NAD+ <=> Dihydrofolate + NADH + H+ (R00936, EC 1.5.1.3). Catalysed by dihydrofolate reductase: U9J35_13735. Alternatively: Tetrahydrofolate + NADP+ <=> Dihydrofolate + NADPH + H+ (R00939, EC 1.5.1.3). Catalysed by dihydrofolate reductase: U9J35_13735.

Pyrimidine ribonucleotide biosynthesis, UMP => UDP/UTP,CDP/CTP (module M00052, complete in this genome):
1) UMP <=> UDP. ATP + UMP <=> ADP + UDP (R00158, EC 2.7.4.22). Catalysed by uridylate kinase: pyrH (U9J35_10025), pyrH (U9J35_10880).
2) UDP <=> UTP. ATP + UDP <=> ADP + UTP (R00156, EC 2.7.4.6). Catalysed by nucleoside-diphosphate kinase: ndk (U9J35_14215).
3) UTP => CTP. ATP + UTP + Ammonia <=> ADP + Orthophosphate + CTP (R00571, EC 6.3.4.2). Catalysed by CTP synthase: U9J35_21795. Alternatively: ATP + UTP + L-Glutamine + H2O <=> ADP + Orthophosphate + CTP + L-Glutamate (R00573, EC 6.3.4.2). Catalysed by CTP synthase: U9J35_21795.
4) CTP <=> CDP. ATP + CDP <=> ADP + CTP (R00570, EC 2.7.4.6). Catalysed by nucleoside-diphosphate kinase: ndk.

NAD biosynthesis, aspartate => quinolinate => NAD (module M00115, complete in this genome):
1) L-Aspartate => Iminoaspartate. L-Aspartate + Oxygen <=> Iminoaspartate + Hydrogen peroxide (R00481, EC 1.4.3.16). Catalysed by L-aspartate oxidase: nadB (U9J35_16055).
2) Iminoaspartate => Quinolinate. Quinolinate + 2 H2O + Orthophosphate <=> Iminoaspartate + Glycerone phosphate (R04292, EC 2.5.1.72). Catalysed by quinolinate synthase: nadA (U9J35_16045).
3) Quinolinate => Nicotinate D-ribonucleotide. Nicotinate D-ribonucleotide + Diphosphate + CO2 <=> Quinolinate + 5-Phospho-alpha-D-ribose 1-diphosphate (R03348, EC 2.4.2.19). Catalysed by nicotinate-nucleotide pyrophosphorylase (carboxylating): nadC (U9J35_16050).
4) Nicotinate D-ribonucleotide => Deamino-NAD+. ATP + Nicotinate D-ribonucleotide <=> Diphosphate + Deamino-NAD+ (R03005, EC 2.7.7.18). Catalysed by nicotinate-nucleotide adenylyltransferase: U9J35_15670.
5) Deamino-NAD+ => NAD+. ATP + Deamino-NAD+ + Ammonia <=> AMP + Diphosphate + NAD+ (R00189, EC 6.3.1.5). Catalysed by NAD+ synthase: nadE (U9J35_01660).

Pantothenate biosynthesis, valine/L-aspartate => pantothenate (module M00119, complete in this genome):
1) L-Valine <=> 3-Methyl-2-oxobutanoic acid. L-Valine + 2-Oxoglutarate <=> 3-Methyl-2-oxobutanoic acid + L-Glutamate (R01214, EC 2.6.1.42). Catalysed by branched-chain amino acid aminotransferase: ilvE (U9J35_02385).
2) 3-Methyl-2-oxobutanoic acid => 2-Dehydropantoate. 5,10-Methylenetetrahydrofolate + 3-Methyl-2-oxobutanoic acid + H2O <=> Tetrahydrofolate + 2-Dehydropantoate (R01226, EC 2.1.2.11). Catalysed by 3-methyl-2-oxobutanoate hydroxymethyltransferase: panB (U9J35_14085).
3) 2-Dehydropantoate => (R)-Pantoate. (R)-Pantoate + NADP+ <=> 2-Dehydropantoate + NADPH + H+ (R02472, EC 1.1.1.169). Catalysed by 2-dehydropantoate 2-reductase: U9J35_06190, U9J35_09370.
4) New starting compound: L-Aspartate => beta-Alanine. L-Aspartate <=> beta-Alanine + CO2 (R00489, EC 4.1.1.11). Catalysed by aspartate 1-decarboxylase: panD (U9J35_14075).
5) (R)-Pantoate + beta-Alanine => Pantothenate. ATP + (R)-Pantoate + beta-Alanine <=> AMP + Diphosphate + Pantothenate (R02473, EC 6.3.2.1). Catalysed by pantoate--beta-alanine ligase: panC (U9J35_14080).

Coenzyme A biosynthesis, pantothenate => CoA (module M00120, complete in this genome):
1) Pantothenate => D-4'-Phosphopantothenate. ATP + Pantothenate <=> ADP + D-4'-Phosphopantothenate (R03018, EC 2.7.1.33). Catalysed by type III pantothenate kinase: U9J35_00440; type II pantothenate kinase: coaW (U9J35_10680).
2) D-4'-Phosphopantothenate => (R)-4'-Phosphopantothenoyl-L-cysteine. CTP + D-4'-Phosphopantothenate + L-Cysteine <=> CMP + Diphosphate + (R)-4'-Phosphopantothenoyl-L-cysteine (R04231, EC 6.3.2.5). Catalysed by phosphopantothenoylcysteine decarboxylase / phosphopantothenate---cysteine ligase: coaBC (U9J35_09615).
3) (R)-4'-Phosphopantothenoyl-L-cysteine => Pantetheine 4'-phosphate. (R)-4'-Phosphopantothenoyl-L-cysteine <=> Pantetheine 4'-phosphate + CO2 (R03269, EC 4.1.1.36). Catalysed by phosphopantothenoylcysteine decarboxylase / phosphopantothenate---cysteine ligase: coaBC.
4) Pantetheine 4'-phosphate => Dephospho-CoA. ATP + Pantetheine 4'-phosphate <=> Diphosphate + Dephospho-CoA (R03035, EC 2.7.7.3). Catalysed by pantetheine-phosphate adenylyltransferase: coaD (U9J35_09305).
5) Dephospho-CoA => CoA. ATP + Dephospho-CoA <=> ADP + CoA (R00130, EC 2.7.1.24). Catalysed by dephospho-CoA kinase: coaE (U9J35_16635).

Adenine ribonucleotide biosynthesis, IMP => ADP,ATP (module M00049, complete in this genome):
1) IMP => N6-(1,2-Dicarboxyethyl)-AMP. GTP + IMP + L-Aspartate <=> GDP + Orthophosphate + N6-(1,2-Dicarboxyethyl)-AMP (R01135, EC 6.3.4.4). Catalysed by adenylosuccinate synthase: U9J35_22650.
2) N6-(1,2-Dicarboxyethyl)-AMP => AMP. N6-(1,2-Dicarboxyethyl)-AMP <=> Fumarate + AMP (R01083, EC 4.3.2.2). Catalysed by adenylosuccinate lyase: purB (U9J35_01740).
3) AMP => ADP. ATP + AMP <=> 2 ADP (R00127, EC 2.7.4.3). Catalysed by adenylate kinase: U9J35_00840.
4) ADP => ATP. ATP + NDP <=> ADP + Nucleoside triphosphate (R00331, EC 2.7.4.6). Catalysed by nucleoside-diphosphate kinase: ndk.

C1-unit interconversion, prokaryotes (module M00140, complete in this genome):
1) Tetrahydrofolate => 5,10-Methylenetetrahydrofolate. 5,10-Methylenetetrahydrofolate + Glycine + H2O <=> Tetrahydrofolate + L-Serine (R00945, EC 2.1.2.1). Catalysed by glycine hydroxymethyltransferase: glyA (U9J35_21675).
2) 5,10-Methylenetetrahydrofolate <=> 5,10-Methenyltetrahydrofolate. 5,10-Methylenetetrahydrofolate + NADP+ <=> 5,10-Methenyltetrahydrofolate + NADPH (R01220, EC 1.5.1.5). Catalysed by methylenetetrahydrofolate dehydrogenase (NADP+) / methenyltetrahydrofolate cyclohydrolase: folD (U9J35_14965), U9J35_22165.
3) 5,10-Methenyltetrahydrofolate <=> 10-Formyltetrahydrofolate. 5,10-Methenyltetrahydrofolate + H2O <=> 10-Formyltetrahydrofolate + H+ (R01655, EC 3.5.4.9). Catalysed by methylenetetrahydrofolate dehydrogenase (NADP+) / methenyltetrahydrofolate cyclohydrolase: folD, U9J35_22165.
4) 10-Formyltetrahydrofolate => Tetrahydrofolate. Tetrahydrofolate + Formate + ATP <=> ADP + Orthophosphate + 10-Formyltetrahydrofolate (R00943, EC 6.3.4.3). Catalysed by formate--tetrahydrofolate ligase: U9J35_13790.

Lipoic acid biosynthesis, animals and bacteria, octanoyl-ACP => dihydrolipoyl-H => dihydrolipoyl-E2 (module M00883, complete in this genome):
1) Octanoyl-[acp] => [Glycine cleavage system H]-N6-octanoyl-L-lysine. Octanoyl-[acp] + Glycine cleavage system H <=> [Glycine cleavage system H]-N6-octanoyl-L-lysine + Acyl-carrier protein (R12428, EC 2.3.1.181). Catalysed by lipoyl(octanoyl) transferase: U9J35_15065.
2) [Glycine cleavage system H]-N6-octanoyl-L-lysine => Dihydrolipoylprotein. [Glycine cleavage system H]-N6-octanoyl-L-lysine + [Fe-S] cluster scaffold protein carrying a [4Fe-4S]2+ cluster + 2 S-Adenosyl-L-methionine + 2 Reduced [2Fe-2S] ferredoxin + 8 H+ <=> Dihydrolipoylprotein + [Fe-S] cluster scaffold protein + 2 Hydrogen sulfide + 4 Fe2+ + 2 L-Methionine + 2 5'-Deoxyadenosine + 2 Oxidized [2Fe-2S] ferredoxin (R12424, EC 2.8.1.8). Catalysed by lipoyl synthase: lipA (U9J35_18975).
3) Dihydrolipoylprotein => Enzyme N6-(dihydrolipoyl)lysine. Dihydrolipoylprotein + Lipoyl-carrier protein E2 <=> Glycine cleavage system H + Enzyme N6-(dihydrolipoyl)lysine (R12432, EC 2.3.1.204). Catalysed by lipoyl-[GcvH]:protein N-lipoyltransferase: U9J35_21935.

Heme biosynthesis, plants and bacteria, glutamate => heme (module M00121, partly present):
1) L-Glutamate => L-Glutamyl-tRNA(Glu). tRNA(Glu) + L-Glutamate + ATP <=> L-Glutamyl-tRNA(Glu) + Diphosphate + AMP (R05578, EC 6.1.1.24). Catalysed by nondiscriminating glutamyl-tRNA synthetase: gltX (U9J35_00620).
2) L-Glutamyl-tRNA(Glu) => (S)-4-Amino-5-oxopentanoate. Reaction R04109 (hemA), as in step 1 of module M00926.
3) (S)-4-Amino-5-oxopentanoate => 5-Aminolevulinate. Reaction R02272 (U9J35_06775, hemL), as in step 2 of module M00926.
4) 5-Aminolevulinate => Porphobilinogen. Reaction R00036 (hemB), as in step 3 of module M00926.
5) Porphobilinogen => Hydroxymethylbilane. Reaction R00084 (hemC), as in step 4 of module M00926.
6) Hydroxymethylbilane => Uroporphyrinogen III. Reaction R03165 (U9J35_16280), as in step 5 of module M00926.
7) Uroporphyrinogen III => Coproporphyrinogen III. Reaction R03197 (hemE), as in step 6 of module M00926.
8) Coproporphyrinogen III => Protoporphyrinogen IX. Coproporphyrinogen III + 2 S-Adenosyl-L-methionine <=> Protoporphyrinogen IX + 2 CO2 + 2 L-Methionine + 2 5'-Deoxyadenosine (R06895, EC 1.3.98.3). Catalysed by oxygen-independent coproporphyrinogen III oxidase: U9J35_07550, hemW (U9J35_15595).
9) Protoporphyrinogen IX => Protoporphyrin. Protoporphyrinogen IX + 3 Oxygen <=> Protoporphyrin + 3 Hydrogen peroxide (R03222, EC 1.3.3.4). Catalysed by protoporphyrinogen/coproporphyrinogen III oxidase: hemY, U9J35_11340.
10) Protoporphyrin => Heme. Protoporphyrin + Fe2+ <=> Heme + 2 H+ (R00310, EC 4.98.1.1). Catalysed by protoporphyrin/coproporphyrin ferrochelatase: hemH.

Cobalamin biosynthesis, cobyrinate a,c-diamide => cobalamin (module M00122, partly present):
1) Cob(II)yrinate a,c diamide => Adenosyl cobyrinate a,c diamide. 2 ATP + 2 Cob(II)yrinate a,c diamide + [Reduced NADPH---hemoprotein reductase] <=> 2 Triphosphate + 2 Adenosyl cobyrinate a,c diamide + [Oxidized NADPH---hemoprotein reductase] (R12184, EC 2.5.1.17). Catalysed by cob(I)alamin adenosyltransferase: U9J35_06810, U9J35_12755.
2) Adenosyl cobyrinate a,c diamide => Adenosyl cobyrinate hexaamide. Reaction R05225. No gene is listed for this step.
3) Adenosyl cobyrinate hexaamide => Adenosyl cobinamide. ATP + Adenosyl cobyrinate hexaamide + (R)-1-Aminopropan-2-ol <=> ADP + Orthophosphate + Adenosyl cobinamide (R07302, EC 6.3.1.10). Catalysed by adenosylcobinamide-phosphate synthase: cbiB (U9J35_19935).
